PHAs Metabolism in Sphingomonas paucimobilis NBRC 13935
Subsystem of EMBL GEMs Sphingomonas paucimobilis NBRC 13935, a genome-scale metabolic model of Sphingomonas paucimobilis NBRC 13935. It holds 14 reactions and 1 gene.
The model file names no subsystems; reactions are grouped by the subsystem or pathway that their identifiers have in BiGG, VMH, KEGG or MetaCyc, so a group may be only a fragment of its pathway.

1. DPHAPC100
   CoA + C10:0-Medium-chain length Polyhydroxyalkanoate. → (R)-Hydroxydecanoyl-CoA + Medium-chain length Polyhydroxyalkanoate growing.  (cytosol)

2. PHAPC100
   (R)-Hydroxydecanoyl-CoA + Medium-chain length Polyhydroxyalkanoate growing. → CoA + C10:0-Medium-chain length Polyhydroxyalkanoate.  (cytosol)
   Genes: I6G65_RS10455 [WP_007405305_1]

3. PHAPC120
   (R)-3-Hydroxydodecanoyl-CoA + Medium-chain length Polyhydroxyalkanoate growing. → CoA + C12:0-Medium-chain length Polyhydroxyalkanoate.  (cytosol)
   Genes: I6G65_RS10455 [WP_007405305_1]

4. DPHAPC120
   CoA + C12:0-Medium-chain length Polyhydroxyalkanoate. → (R)-3-Hydroxydodecanoyl-CoA + Medium-chain length Polyhydroxyalkanoate growing.  (cytosol)

5. PHAPC121
   (R)-Hydroxydodecanoyl-5-en-CoA + Medium-chain length Polyhydroxyalkanoate growing. → CoA + C12:1-Medium-chain length Polyhydroxyalkanoate.  (cytosol)
   Genes: I6G65_RS10455 [WP_007405305_1]

6. DPHAPC121
   CoA + C12:1-Medium-chain length Polyhydroxyalkanoate. → (R)-Hydroxydodecanoyl-5-en-CoA + Medium-chain length Polyhydroxyalkanoate growing.  (cytosol)

7. PHAPC140
   (R)-3-hydroxytetradecanoyl-coa + Medium-chain length Polyhydroxyalkanoate growing. → CoA + C14:0-Medium-chain length Polyhydroxyalkanoate.  (cytosol)
   Genes: I6G65_RS10455 [WP_007405305_1]

8. DPHAPC140
   CoA + C14:0-Medium-chain length Polyhydroxyalkanoate. → (R)-3-hydroxytetradecanoyl-coa + Medium-chain length Polyhydroxyalkanoate growing.  (cytosol)

9. PHAPC141
   (R)-3-hydroxy-cis-myristol-7-eoyl-CoA + Medium-chain length Polyhydroxyalkanoate growing. → CoA + C14:1-Medium-chain length Polyhydroxyalkanoate.  (cytosol)
   Genes: I6G65_RS10455 [WP_007405305_1]

10. DPHAPC141
   CoA + C14:1-Medium-chain length Polyhydroxyalkanoate. → (R)-3-hydroxy-cis-myristol-7-eoyl-CoA + Medium-chain length Polyhydroxyalkanoate growing.  (cytosol)

11. PHAPC60
   (R)-Hydroxyhexanoyl-CoA + Medium-chain length Polyhydroxyalkanoate growing. → CoA + C6:0-Medium-chain length Polyhydroxyalkanoate  (cytosol)
   Genes: I6G65_RS10455 [WP_007405305_1]

12. DPHAPC60
   CoA + C6:0-Medium-chain length Polyhydroxyalkanoate → (R)-Hydroxyhexanoyl-CoA + Medium-chain length Polyhydroxyalkanoate growing.  (cytosol)

13. PHAPC80
   (R)-Hydroxyoctanoyl-CoA + Medium-chain length Polyhydroxyalkanoate growing. → CoA + C8:0-Medium-chain length Polyhydroxyalkanoate.  (cytosol)
   Genes: I6G65_RS10455 [WP_007405305_1]

14. DPHAPC80
   CoA + C8:0-Medium-chain length Polyhydroxyalkanoate. → (R)-Hydroxyoctanoyl-CoA + Medium-chain length Polyhydroxyalkanoate growing.  (cytosol)